Betalain biosynthesis in Mus musculus
Subsystem of Path2Models BMID000000141688, a genome-scale metabolic model of Mus musculus. It holds 7 reactions and 9 genes.
The model assigns no subsystems; reactions are grouped by the KEGG pathway of their KEGG reaction, so a group may be only a fragment of its pathway. Arrows are two-way because the pipeline did not curate directions.

1. S-Adenosyl-L-methionine:catechol O-methyltransferase (MNXR1764_i), EC 2.1.1.6
   H(+) + S-adenosyl-L-homocysteine + 3-methoxytyramine ⇌ S-adenosyl-L-methionine + dopamine  (intracellular)
   Genes: Comt or MetaCyc_MGI_3769724_MONOMER or MetaCyc_MGI_1916406_MONOMER or MetaCyc_MGI_88470_MONOMER
   KEGG R04301

2. 3,4-Dihydroxy-L-phenylalanine carboxy-lyase (MNXR159_i), EC 4.1.1.25, 4.1.1.28
   H(+) + L-dopa zwitterion ⇌ CO(2) + dopamine  (intracellular)
   Genes: Ddc or MetaCyc_MGI_94876_MONOMER
   KEGG R02080

3. dopamine:oxygen oxidoreductase (MNXR18432_i), EC 1.10.3.-
   2 H2O + dopamine quinone ⇌ 2 H(+) + dopamine + dioxygen  (intracellular)
   Genes: MetaCyc_MGI_98880_MONOMER
   KEGG R08832

4. L-Tyrosine,L-dopa:oxygen oxidoreductase (MNXR5622_i), EC 1.10.3.1, 1.14.18.1
   L-dopa zwitterion + dioxygen + L-tyrosine zwitterion ⇌ L-dopaquinone zwitterion + H2O + L-dopa zwitterion  (intracellular)
   Genes: Tyr
   KEGG R02078

5. 1,2-Benzenediol:oxygen oxidoreductase (MNXR55970_i), EC 1.10.3.1, 1.14.18.1
   dioxygen + 2 L-tyrosine zwitterion ⇌ 2 L-dopa zwitterion  (intracellular)
   Genes: Tyr or Th
   KEGG R00031, R00731

6. R02962 (MNXR55295_i)
   H(+) + leucodopachrome ⇌ L-dopaquinone zwitterion  (intracellular)
   KEGG R02962

7. dopaxanthin:oxygen oxidoreductase (MNXR60957_i), EC 1.10.3.-
   2 H2O + 2 Dopaxanthin quinone ⇌ 6 H(+) + dioxygen + 2 Dopaxanthin  (intracellular)
   Genes: MetaCyc_MGI_98880_MONOMER
   KEGG R08828

Genes: Comt, MetaCyc_MGI_3769724_MONOMER, MetaCyc_MGI_1916406_MONOMER, MetaCyc_MGI_88470_MONOMER, Ddc, MetaCyc_MGI_94876_MONOMER, Tyr, Th, MetaCyc_MGI_98880_MONOMER